126385.6 (emmamglass/ProbioticsAndWomensHealth): Thiamine metabolism
Organism: Providencia alcalifaciens
8 reactions and 11 genes.
The model file names no subsystems; reactions are grouped by the subsystem or pathway that their identifiers have in BiGG, VMH, KEGG or MetaCyc, so a group may be only a fragment of its pathway.
Gene identifiers with a prefix, such as pro:HMPREF0669_01622, appear to be sequence matches in KEGG and can belong to other species.

1. Hydroxymethylpyrimidine Kinase (Phosphorylating) (rxn28046_c), EC 2.7.1.49
   Toxopyrimidine + ATP <-> ADP + H+ + 4-Amino-5-phosphomethyl-2-methylpyrimidine  (cytosol)
   Genes: pro:HMPREF0669_01622 or pala:CO695_13305 or pdt:Prede_1751

2. Hydroxymethylpyrimidine Phosphokinase (rxn28109_c), EC 2.7.4.7
   4-Amino-5-phosphomethyl-2-methylpyrimidine + ATP <-> 4-Amino-2-methyl-5-diphosphomethylpyrimidine + ADP  (cytosol)
   Genes: pro:HMPREF0669_01622 or pala:CO695_13305 or pdt:Prede_1751

3. Tmp-Ppase (rxn29006_c), EC 2.5.1.3
   4-Methyl-5--2-phosphoethyl-thiazole + H+ + 4-Amino-2-methyl-5-diphosphomethylpyrimidine <-> PPi + Thiamine phosphate  (cytosol)
   Genes: pala:CO695_02880

4. ATP:thiamine phosphotransferase (rxn01538_c), EC 2.7.1.89
   Thiamine phosphate + ADP -> Thiamin + ATP  (cytosol)
   Genes: pala:CO695_12655

5. ATP:thiamin-phosphate phosphotransferase (rxn38718_c), EC 2.7.4.16
   ATP + Thiamine phosphate -> ADP + TPP  (cytosol)
   Genes: pala:CO695_01375 or chy:CHY_0749

6. Thiamin Diphosphate Phosphohydrolase (rxn31790_c), EC 3.6.1.15
   H2O + TPP <-> Phosphate + H+ + Thiamine phosphate  (cytosol)
   Genes: psuu:Psuf_007680 or pala:CO695_05955

7. Rxnqt-4191.D (rxn33098_c), EC 3.1.3.-, 3.1.3.100, 3.1.3.2
   H2O + Thiamine phosphate -> Phosphate + H+ + Thiamin  (cytosol)
   Genes: psuu:Psuf_007680 or pala:CO695_05955 or pala:CO695_01880

8. 1-Deoxy-D-Xylulose-5-Phosphate Synthase (rxn27845_c), EC 2.2.1.7
   Pyruvate + H+ + Glyceraldehyde3-phosphate -> CO2 + 1-deoxy-D-xylulose5-phosphate  (cytosol)
   Genes: pala:CO695_01325